Lactobacillus agilis strain Marseille (Tjmoutinho/Lactobacillus): Glyoxylate and dicarboxylate metabolism
Organism: Ligilactobacillus agilis
4 reactions and 4 genes.
The model file names no subsystems; reactions are grouped by the subsystem or pathway that their identifiers have in BiGG, VMH, KEGG or MetaCyc, so a group may be only a fragment of its pathway.

1. (R)-Glycerate:NAD+ oxidoreductase, EC 1.1.1.60
   NAD + Glycerate <-> NADH + H+ + Tartronate semialdehyde  (cytosol)
   Genes: 1601_._5_._peg_._835 or 1601_._5_._peg_._835

2. (R)-Glycerate:NADP+ oxidoreductase, EC 1.1.1.60
   NADP + Glycerate <-> NADPH + H+ + Tartronate semialdehyde  (cytosol)
   Genes: 1601_._5_._peg_._835 or 1601_._5_._peg_._835

3. glycine synthase, EC 1.4.4.2, 1.8.1.4, 2.1.2.10
   NAD + Glycine + Tetrahydrofolate <-> NADH + CO2 + NH3 + 5-10-Methylenetetrahydrofolate  (cytosol)
   Genes: 1601_._5_._peg_._1370

4. hydroxypyruvate carboxy-lyase (glycolaldehyde-forming), EC 4.1.1.40
   H+ + Hydroxypyruvate <-> CO2 + Glycolaldehyde  (cytosol)
   Genes: 1601_._5_._peg_._773 or 1601_._5_._peg_._774